L-isoleucine biosynthesis IV in Serinicoccus marinus
Subsystem of Serinicoccus-marinus (paromita98/RECONSTRUCTION-OF-GENOME-SCALE-METABOLIC-MODEL), a genome-scale metabolic model of Serinicoccus marinus. It holds 19 reactions and 7 genes.

- ATP + CoA + Propionate → PPi + H+ + AMP + Propionyl-CoA in the cytosol. Propanoate:CoA ligase (AMP-forming) (EC 6.2.1.17), encoded by NZ_CP043808_1_2086131_2084245 or NZ_CP043808_1_3177678_3175936.
- 2-Oxoglutarate + L-Leucine ⇌ L-Glutamate + 4MOP in the cytosol. L-Leucine:2-oxoglutarate aminotransferase (EC 2.6.1.42), encoded by NZ_CP043808_1_712920_713936.
- 2-Oxoglutarate + L-Valine ⇌ L-Glutamate + 3-Methyl-2-oxobutanoate in the cytosol. L-Valine:2-oxoglutarate aminotransferase (EC 2.6.1.42), encoded by NZ_CP043808_1_712920_713936.
- 2-Oxoglutarate + L-Isoleucine ⇌ L-Glutamate + 3MOP in the cytosol. L-Isoleucine:2-oxoglutarate aminotransferase (EC 2.6.1.42), encoded by NZ_CP043808_1_712920_713936.
- 2,3-Dihydroxy-isovalerate → H2O + 3-Methyl-2-oxobutanoate in the cytosol. 2,3-Dihydroxy-3-methylbutanoate hydro-lyase (EC 4.2.1.9), encoded by NZ_CP043808_1_2833011_2831332.
- ATP + Propionate → PPi + Propionyladenylate in the cytosol. ATP:propanoate adenylyltransferase (EC 6.2.1.17), encoded by NZ_CP043808_1_2086131_2084245 or NZ_CP043808_1_3177678_3175936.
- CoA + Propionyladenylate → H+ + AMP + Propionyl-CoA in the cytosol. Propionyladenylate:CoA propionyltransferase (EC 6.2.1.17), encoded by NZ_CP043808_1_2086131_2084245 or NZ_CP043808_1_3177678_3175936.
- CoA + 2-Oxobutyrate + 2 Oxidizedferredoxin → H+ + CO2 + Propionyl-CoA + 2 Reducedferredoxin in the cytosol. 2-oxobutanoate:ferredoxin 2-oxidoreductase (CoA-propionylating) (EC 1.2.7.1, 1.2.7.2), no gene assigned.
- (2R)-2,3-dihydroxy-3-methylbutanoate → H2O + 3-Methyl-2-oxobutanoate in the cytosol. (R)-2,3-Dihydroxy-3-methylbutanoate hydro-lyase (EC 4.2.1.9), encoded by NZ_CP043808_1_2833011_2831332.
- H+ + 2 Pyruvate → CO2 + ALCTT in the cytosol. pyruvate:pyruvate acetaldehydetransferase (decarboxylating) (EC 2.2.1.6, 4.1.3.18), no gene assigned.
- ALCTT + TPP ⇌ Pyruvate + 2-Hydroxyethyl-ThPP in the cytosol. 2-Acetolactate pyruvate-lyase (carboxylating) (EC 2.2.1.6, 4.1.3.18), no gene assigned.
- H+ + Pyruvate + TPP → CO2 + 2-Hydroxyethyl-ThPP in the cytosol. pyruvate:thiamin diphosphate acetaldehydetransferase (decarboxylating) (EC 1.2.4.1), encoded by NZ_CP043808_1_2931269_2930277 or NZ_CP043808_1_3045958_3046923.
- 2-Hydroxyethyl-ThPP + 2-Oxobutyrate ⇌ TPP + 2-Aceto-2-hydroxybutanoate in the cytosol. (S)-2-Aceto-2-hydroxybutanoate pyruvate-lyase (carboxylating) (EC 2.2.1.6, 4.1.3.18), no gene assigned.
- TPP + (2S)-2-hydroxy-2-methyl-3-oxobutanoate ⇌ Pyruvate + 2-Hydroxyethyl-ThPP in the cytosol. (S)-2-Acetolactate pyruvate-lyase (carboxylating) (EC 2.2.1.6, 4.1.3.18), no gene assigned.
- H+ + Pyruvate + 2-Oxobutyrate → CO2 + 2-Aceto-2-hydroxybutanoate in the cytosol. pyruvate:2-oxobutanoate acetaldehydetransferase (decarboxylating) (EC 2.2.1.6, 4.1.3.18), no gene assigned.
- H+ + NADPH + 2-Aceto-2-hydroxybutanoate ⇌ NADP + 2,3-Dihydroxy-3-methylvalerate in the cytosol. ketol-acid reductoisomerase (2-Acetolactate) (EC 1.1.1.86, 1.1.1.89), encoded by NZ_CP043808_1_2834053_2833022.
- 2,3-Dihydroxy-3-methylvalerate → H2O + 3MOP in the cytosol. (R)-2,3-Dihydroxy-3-methylpentanoate hydro-lyase (EC 4.2.1.9), encoded by NZ_CP043808_1_2833011_2831332.
- 2,3-Dihydroxy-3-methylvalerate → H2O + (R)-2-Oxo-3-methylpentanoate in the cytosol. dihydroxy-acid dehydratase (2,3-dihydroxy-3-methylpentanoate) (EC 4.2.1.9), encoded by NZ_CP043808_1_2833011_2831332.
- H+ + 2 Pyruvate → CO2 + (2S)-2-hydroxy-2-methyl-3-oxobutanoate in the cytosol. pyruvate:pyruvate acetaldehydetransferase (decarboxylating) (EC 2.2.1.6, 4.1.3.18), no gene assigned.